Genome-scale model of Yarrowia lipolytica W29 (yhong075-sketch/iyali26_gem): Transport, envelope
Organism: Yarrowia lipolytica
24 reactions and 1 gene.

1. (1-3)-beta-D-glucan transport (R942)
   (1-3)-beta-D-glucan [endosome] ⇌ (1-3)-beta-D-glucan [cytoplasm]

2. choline transport (R1042)
   choline [endosome] ⇌ choline [cytoplasm]
   Rhea 32751, 32752; MetaNetX MNXR198906

3. ergosterol transport (R1111)
   ergosterol [cytoplasm] ⇌ ergosterol [endosome]
   MetaNetX MNXR97950

4. zymosterol transport (R1370)
   zymosterol [endosome] ⇌ zymosterol [cytoplasm]
   MetaNetX MNXR105285

5. ATP transport, cytoplasm-cell envelope (R1638)
   ATP [cytoplasm] ⇌ ATP [endosome]
   Rhea 75687, 75688; MetaNetX MNXR96140

6. ADP transport, cytoplasm-cell envelope (R1639)
   ADP [cytoplasm] ⇌ ADP [endosome]
   Rhea 75783, 75784; MetaNetX MNXR95484

7. H+ transport, cytoplasm-cell envelope (R1640)
   H+_p+1 [cytoplasm] ⇌ H+_p+1 [endosome]
   MetaNetX MNXR02

8. H2O transport, cytoplasm-cell envelope (R1641)
   H2O [cytoplasm] ⇌ H2O [endosome]
   Rhea 29667, 29668; MetaNetX MNXR98641

9. phosphate transport, cytoplasm-cell envelope (R1642)
   phosphate [cytoplasm] ⇌ phosphate [endosome]
   Rhea 32823, 32824; MetaNetX MNXR146072

10. sn-glycero-3-phosphocholine transport, cell envelope-cytoplasm (R1643)
   sn-glycero-3-phosphocholine [endosome] ⇌ sn-glycero-3-phosphocholine [cytoplasm]

11. 1-(sn-glycero-3-phospho)-1D-myo-inositol transport, cell envelope-cytoplasm (R1644)
   1-(sn-glycero-3-phospho)-1D-myo-inositol [endosome] ⇌ 1-(sn-glycero-3-phospho)-1D-myo-inositol [cytoplasm]
   Rhea 32915, 32916; MetaNetX MNXR99888

12. palmitate transport, cell envelope-cytoplasm (R1645)
   palmitate [endosome] ⇌ palmitate [cytoplasm]

13. palmitoleate transport, cell envelope-cytoplasm (R1646)
   palmitoleate [endosome] ⇌ palmitoleate [cytoplasm]

14. stearate transport, cell envelope-cytoplasm (R1647)
   stearate [endosome] ⇌ stearate [cytoplasm]

15. oleate transport, cell envelope-cytoplasm (R1648)
   oleate [endosome] ⇌ oleate [cytoplasm]

16. icosanoyl-CoA transport, cell envelope-cytoplasm (R1649)
   icosanoyl-CoA [endosome] ⇌ icosanoyl-CoA [cytoplasm]

17. docosanoyl-CoA transport, cell envelope-cytoplasm (R1650)
   docosanoyl-CoA [endosome] ⇌ docosanoyl-CoA [cytoplasm]

18. tetracosanoyl-CoA transport, cell envelope-cytoplasm (R1651)
   tetracosanoyl-CoA [endosome] ⇌ tetracosanoyl-CoA [cytoplasm]
   MetaNetX MNXR188325

19. hexacosanoyl-CoA transport, cell envelope-cytoplasm (R1652)
   hexacosanoyl-CoA [endosome] ⇌ hexacosanoyl-CoA [cytoplasm]

20. 1-phosphatidyl-1D-myo-inositol 4,5-bisphosphate transport, cell envelope-cytoplasm (R1779)
   1-phosphatidyl-1D-myo-inositol 4,5-bisphosphate [endosome] ⇌ 1-phosphatidyl-1D-myo-inositol 4,5-bisphosphate [cytoplasm]

21. 1-phosphatidyl-1D-myo-inositol 4-phosphate transport, cell envelope-cytoplasm (R1780)
   1-phosphatidyl-1D-myo-inositol 4-phosphate [endosome] ⇌ 1-phosphatidyl-1D-myo-inositol 4-phosphate [cytoplasm]

22. phosphatidylcholine transport (R2050), EC 7.6.2.1
   phosphatidylcholine [cytoplasm] ⇌ phosphatidylcholine [endosome]
   Genes: YALI1_C00694g [YALI1C00694g]
   MetaNetX MNXR156961

23. phosphatidylethanolamine transport (R2051), EC 7.6.2.1
   phosphatidylethanolamine [cytoplasm] ⇌ phosphatidylethanolamine [endosome]
   Genes: YALI1_C00694g [YALI1C00694g]
   MetaNetX MNXR102504

24. phosphatidyl-L-serine transport (R2052), EC 7.6.2.1
   phosphatidyl-L-serine [cytoplasm] ⇌ 1-acylglycerophosphoethanolamine [endosome]
   Genes: YALI1_C00694g [YALI1C00694g]